One subsystem of Latilactobacillus_curvatus_ELA204023_testmultiplegenomes (TheMEMOLab/SalmonMicrobialGenomeAtlas_SMGA), a genome-scale metabolic model of Latilactobacillus curvatus: 4 reactions and 3 genes.
The model file names no subsystems; reactions are grouped by the subsystem or pathway that their identifiers have in BiGG, VMH, KEGG or MetaCyc, so a group may be only a fragment of its pathway.

1. hydrogen peroxide hydrogen peroxide oxidoreductase, EC 1.11.1.21, 1.11.1.6
   2 H2O + O2 => 2 Hydrogen peroxide  (cytosol)
   Genes: Latilactobacillus_curvatus_ELA204023__testmultiplegenomes.RAST.CDS.1168

2. 2 Phosphoglycolate phosphohydrolase, EC 3.1.3.18
   H2O + 2-Phosphoglycolate => Phosphate + Glycolate  (cytosol)
   Genes: Latilactobacillus_curvatus_ELA204023__testmultiplegenomes.RAST.CDS.969

3. Glycerate NAD plus oxidoreductase, EC 1.1.1.60
   NAD+ + glyc_R <=> H+ + NADH + 2-Hydroxy-3-oxopropanoate  (cytosol)
   Genes: Latilactobacillus_curvatus_ELA204023__testmultiplegenomes.RAST.CDS.1652

4. Glycerate NADP plus oxidoreductase, EC 1.1.1.60
   NADP+ + glyc_R <=> H+ + NADPH + 2-Hydroxy-3-oxopropanoate  (cytosol)
   Genes: Latilactobacillus_curvatus_ELA204023__testmultiplegenomes.RAST.CDS.1652

Genes: Latilactobacillus_curvatus_ELA204023__testmultiplegenomes.RAST.CDS.1168, Latilactobacillus_curvatus_ELA204023__testmultiplegenomes.RAST.CDS.969, Latilactobacillus_curvatus_ELA204023__testmultiplegenomes.RAST.CDS.1652

Subsystem: Glyoxylate and dicarboxylate metabolism